# Cardiolipin Biosynthesis CL(18:2(9Z,12Z)/18:2(9Z,12Z)/22:5(4Z,7Z,10Z,13Z,16Z)/22:6(4Z,7Z,10Z,13Z,16Z,19Z)) (SMP0071844, PW072860)

Organism: Mus musculus
Category: Metabolite Pathway / Metabolic
Propagated by homology from SMP0029431

## Description
Cardiolipin (CL) is an important component of the inner mitochondrial membrane where it constitutes about 20% of the total lipid composition. It is essential for the optimal function of numerous enzymes that are involved in mitochondrial energy metabolism (Wikipedia). Cardiolipin biosynthesis occurs mainly in the mitochondria, but there also exists an alternative synthesis route for CDP-diacylglycerol that takes place in the endoplasmic reticulum. This second route may supplement this pathway. All membrane-localized enzymes are coloured dark green in the image. First, dihydroxyacetone phosphate (or glycerone phosphate) from glycolysis is used by the cytosolic enzyme glycerol-3-phosphate dehydrogenase [NAD(+)] to synthesize sn-glycerol 3-phosphate. Second, the mitochondrial outer membrane enzyme glycerol-3-phosphate acyltransferase esterifies an acyl-group to the sn-1 position of sn-glycerol 3-phosphate to form 1-acyl-sn-glycerol 3-phosphate (lysophosphatidic acid or LPA). Third, the enzyme 1-acyl-sn-glycerol-3-phosphate acyltransferase converts LPA into phosphatidic acid (PA or 1,2-diacyl-sn-glycerol 3-phosphate) by esterifying an acyl-group to the sn-2 position of the glycerol backbone. PA is then transferred to the inner mitochondrial membrane to continue cardiolipin synthesis. Fourth, magnesium-dependent phosphatidate cytidylyltransferase catalyzes the conversion of PA into CDP-diacylglycerol. Fifth, CDP-diacylglycerol--glycerol-3-phosphate 3-phosphatidyltransferase synthesizes phosphatidylglycerophosphate (PGP). Sixth, phosphatidylglycerophosphatase and protein-tyrosine phosphatase dephosphorylates PGP to form phosphatidylglycerol (PG). Last, cardiolipin synthase catalyzes the synthesis of cardiolipin by transferring a phosphatidyl group from a second CDP-diacylglycerol to PG. It requires a divalent metal cation cofactor.

## Steps
1. NADH + Dihydroxyacetone phosphate + Hydrogen Ion => NAD + Glycerol 3-phosphate; catalyst: Glycerol-3-phosphate dehydrogenase [NAD(+)], cytoplasmic (Gpd1)
2. Linoleoyl-CoA + Glycerol 3-phosphate => Coenzyme A + LPA(18:2(9Z,12Z)/0:0); catalyst: Glycerol-3-phosphate acyltransferase 1, mitochondrial (Gpam)
3. Linoleoyl-CoA + LPA(18:2(9Z,12Z)/0:0) => Coenzyme A + PA(18:2(9Z,12Z)/18:2(9Z,12Z)); catalyst: 1-acyl-sn-glycerol-3-phosphate acyltransferase epsilon (Agpat5)
4. Transport: PA(18:2(9Z,12Z)/18:2(9Z,12Z)) [Mitochondrial Outer Membrane] => PA(18:2(9Z,12Z)/18:2(9Z,12Z)) [Mitochondrial Inner Membrane]
5. Cytidine triphosphate + PA(18:2(9Z,12Z)/18:2(9Z,12Z)) => CDP-DG(18:2(9Z,12Z)/18:2(9Z,12Z)) + Pyrophosphate; catalyst: Phosphatidate cytidylyltransferase 2 (Cds2); EC 2.7.7.41
6. CDP-DG(18:2(9Z,12Z)/18:2(9Z,12Z)) + Glycerol 3-phosphate => Cytidine monophosphate + PGP(18:2(9Z,12Z)/18:2(9Z,12Z)); catalyst: CDP-diacylglycerol--glycerol-3-phosphate 3-phosphatidyltransferase, mitochondrial (Pgs1); EC 2.7.8.5
7. Water + PGP(18:2(9Z,12Z)/18:2(9Z,12Z)) => Phosphate + PG(18:2(9Z,12Z)/18:2(9Z,12Z)); catalyst: Phosphatidylglycerophosphatase and protein-tyrosine phosphatase 1 (Ptpmt1)
8. CDP-DG(22:5(4Z,7Z,10Z,13Z,16Z)/22:6(4Z,7Z,10Z,13Z,16Z,19Z)) + PG(18:2(9Z,12Z)/18:2(9Z,12Z)) => Cytidine monophosphate + CL(18:2(9Z,12Z)/18:2(9Z,12Z)/22:5(4Z,7Z,10Z,13Z,16Z)/22:6(4Z,7Z,10Z,13Z,16Z,19Z)); catalyst: Cardiolipin synthase (CMP-forming) (Crls1)

## Linked pathways
Glycolysis via Dihydroxyacetone phosphate

## Proteins
Glycerol-3-phosphate acyltransferase 1, mitochondrial (Gpam, Q61586); Phosphatidylglycerophosphatase and protein-tyrosine phosphatase 1 (Ptpmt1, Q66GT5); CDP-diacylglycerol--glycerol-3-phosphate 3-phosphatidyltransferase, mitochondrial (Pgs1, Q8BHF7); Phosphatidate cytidylyltransferase 2 (Cds2, Q99L43); 1-acyl-sn-glycerol-3-phosphate acyltransferase epsilon (Agpat5, Q9D1E8); Cardiolipin synthase (CMP-forming) (Crls1, Q80ZM8); Glycerol-3-phosphate dehydrogenase [NAD(+)], cytoplasmic (Gpd1, P13707)

## Metabolites
CDP-DG(18:2(9Z,12Z)/18:2(9Z,12Z)); CDP-DG(22:5(4Z,7Z,10Z,13Z,16Z)/22:6(4Z,7Z,10Z,13Z,16Z,19Z)); CL(18:2(9Z,12Z)/18:2(9Z,12Z)/22:5(4Z,7Z,10Z,13Z,16Z)/22:6(4Z,7Z,10Z,13Z,16Z,19Z)); Coenzyme A; Cytidine monophosphate; Cytidine triphosphate; Dihydroxyacetone phosphate; Glycerol 3-phosphate; Hydrogen Ion; LPA(18:2(9Z,12Z)/0:0); Linoleoyl-CoA; NAD; NADH; PA(18:2(9Z,12Z)/18:2(9Z,12Z)); PG(18:2(9Z,12Z)/18:2(9Z,12Z)); PGP(18:2(9Z,12Z)/18:2(9Z,12Z)); Phosphate; Pyrophosphate; Water

## References
PMID 22409430